Alanine, aspartate and glutamate metabolism in Desulfovibrio sp. An276 (metagenomic species pangenome msp_1639)
Subsystem of Gut microbiome atlas model msp_1639, a genome-scale metabolic model of Desulfovibrio sp. An276 (metagenomic species pangenome msp_1639). It holds 16 reactions.
The model file names no subsystems; reactions are grouped by the subsystem or pathway that their identifiers have in BiGG, VMH, KEGG or MetaCyc, so a group may be only a fragment of its pathway.

1. L-Glutamate:NADP+ oxidoreductase (deaminating) (rxn00184), EC 1.4.1.3, 1.4.1.4
   NADPH + NH3 + 2-Oxoglutarate + H+ -> H2O + NADP + L-Glutamate  (cytosol)

2. L-Glutamate:ammonia ligase (ADP-forming) (rxn00187), EC 6.3.1.2
   ATP + NH3 + L-Glutamate -> ADP + Phosphate + L-Glutamine + H+  (cytosol)

3. L-Glutamate:NADP+ oxidoreductase (transaminating) (rxn00085), EC 1.4.1.13
   NADPH + 2-Oxoglutarate + L-Glutamine + H+ -> NADP + 2 L-Glutamate  (cytosol)

4. L-Alanine:2-oxoglutarate aminotransferase (rxn00191), EC 2.6.1.2
   2-Oxoglutarate + L-Alanine <-> Pyruvate + L-Glutamate  (cytosol)

5. L-Alanine:glyoxylate aminotransferase (rxn00272), EC 2.6.1.44
   L-Alanine + Glyoxalate <-> Pyruvate + Glycine  (cytosol)

6. L-Alanine:NAD+ oxidoreductase (deaminating) (rxn00278), EC 1.4.1.1
   NADH + NH3 + Pyruvate + H+ -> H2O + NAD + L-Alanine  (cytosol)

7. L-Aspartate:2-oxoglutarate aminotransferase (rxn00260), EC 2.6.1.1
   2-Oxoglutarate + L-Aspartate <-> L-Glutamate + Oxaloacetate  (cytosol)

8. L-Glutamine amidohydrolase (rxn00189), EC 3.5.1.2, 3.5.1.38, 6.3.5.5
   H2O + L-Glutamine -> NH3 + L-Glutamate  (cytosol)

9. L-aspartate:L-glutamine amido-ligase (AMP-forming) (rxn00416), EC 6.3.5.4
   H2O + ATP + L-Aspartate + L-Glutamine -> PPi + AMP + L-Glutamate + L-Asparagine  (cytosol)

10. L-Asparagine amidohydrolase (rxn00342), EC 3.5.1.1, 3.5.1.38
   H2O + L-Asparagine -> NH3 + L-Aspartate  (cytosol)

11. L-Aspartate racemase (rxn00348), EC 5.1.1.13
   L-Aspartate <-> D-Aspartate  (cytosol)

12. L-Citrulline:L-aspartate ligase (AMP-forming) (rxn01434), EC 6.3.4.5
   ATP + L-Aspartate + Citrulline <-> PPi + AMP + L-Argininosuccinate  (cytosol)

13. N-(L-Argininosuccinate) arginie-lyase (rxn00802), EC 4.3.2.1
   L-Argininosuccinate -> L-Arginine + Fumarate  (cytosol)

14. L-Glutamine:D-fructose-6-phosphate aminotransferase (hexose (rxn00555), EC 2.6.1.16
   L-Glutamine + D-fructose-6-phosphate -> L-Glutamate + D-Glucosamine phosphate  (cytosol)

15. Succinate-semialdehyde:NAD+ oxidoreductase (rxn00508), EC 1.2.1.16, 1.2.1.24
   H2O + NAD + 4-Oxobutanoate -> NADH + Succinate + 2 H+  (cytosol)

16. Succinate-semialdehyde:NADP+ oxidoreductase (rxn00509), EC 1.2.1.16
   H2O + NADP + 4-Oxobutanoate -> NADPH + Succinate + 2 H+  (cytosol)